# Cardiolipin Biosynthesis CL(16:0/18:1(9Z)/18:1(11Z)/18:1(11Z)) (SMP0081021, PW082037)

Organism: Arabidopsis thaliana
Category: Metabolite Pathway / Metabolic

## Description
Cardiolipin (CL) is an important component of the inner mitochondrial membrane, and it is essential for the optimal function of numerous enzymes that are involved in mitochondrial energy metabolism (Wikipedia). Cardiolipin biosynthesis occurs mainly in the mitochondria. All membrane-localized enzymes are coloured dark green in the image. First, dihydroxyacetone phosphate (or glycerone phosphate) from glycolysis is used by the chloroplastic enzyme glycerol-3-phosphate dehydrogenase [NAD(+)] to synthesize sn-glycerol 3-phosphate. Second, the mitochondrial enzyme glycerol-3-phosphate acyltransferase esterifies an acyl-group to the sn-1 position of sn-glycerol 3-phosphate to form 1-acyl-sn-glycerol 3-phosphate (lysophosphatidic acid or LPA). Third, the enzyme 1-acyl-sn-glycerol-3-phosphate acyltransferase converts LPA into phosphatidic acid (PA or 1,2-diacyl-sn-glycerol 3-phosphate) by esterifying an acyl-group to the sn-2 position of the glycerol backbone. PA is then transferred to the inner mitochondrial membrane to continue cardiolipin synthesis. Fourth, magnesium-dependent phosphatidate cytidylyltransferase catalyzes the conversion of PA into CDP-diacylglycerol. Fifth, CDP-diacylglycerol--glycerol-3-phosphate 3-phosphatidyltransferase synthesizes phosphatidylglycerophosphate (PGP). Sixth, phosphatidylglycerophosphatase and protein-tyrosine phosphatase dephosphorylates PGP to form phosphatidylglycerol (PG). Last, cardiolipin synthase catalyzes the synthesis of cardiolipin by transferring a phosphatidyl group from a second CDP-diacylglycerol to PG. It requires a divalent metal cation cofactor.

## Proteins
Cardiolipin synthase (CMP-forming), mitochondrial (CLS, Q93YW7); Phosphatidate cytidylyltransferase 1 (CDS1, O04928); 1-acyl-sn-glycerol-3-phosphate acyltransferase 3 (LPAT3, Q9SYC8); Putative dual specificity protein phosphatase DSP8 (AT2G35680, Q9ZQP1); glycerol-3-phosphate acyltransferase 1 (GPAT1, Q9SHJ5); CDP-diacylglycerol--glycerol-3-phosphate 3-phosphatidyltransferase 1, chloroplastic (PGP1, O80952); Glycerol-3-phosphate dehydrogenase [NAD(+)] 1, chloroplastic (DHAPRD, Q9SCX9)

## Metabolites
CDP-DG(16:0/18:1(9Z)); CDP-DG(18:1(11Z)/18:1(11Z)); CL(16:0/18:1(9Z)/18:1(11Z)/18:1(11Z)); Coenzyme A; Cytidine monophosphate; Cytidine triphosphate; Dihydroxyacetone phosphate; Glycerol 3-phosphate; Hydrogen Ion; LPA(16:0/0:0); NAD; NADH; Oleoyl-CoA; PA(16:0/18:1(9Z)); PG(16:0/18:1(9Z)); PGP(16:0/18:1(9Z)); Palmityl-CoA; Phosphate; Pyrophosphate; Water

## Steps
1. NADH + Dihydroxyacetone phosphate + Hydrogen Ion => NAD + Glycerol 3-phosphate; catalysed by Glycerol-3-phosphate dehydrogenase [NAD(+)], chloroplastic (DHAPRD)
2. Palmityl-CoA + Glycerol 3-phosphate => Coenzyme A + LPA(16:0/0:0); catalysed by glycerol-3-phosphate acyltransferase 1 (GPAT1)
3. Oleoyl-CoA + LPA(16:0/0:0) => Coenzyme A + PA(16:0/18:1(9Z)); catalysed by 1-acyl-sn-glycerol-3-phosphate acyltransferase 3 (LPAT3)
4. Transport: PA(16:0/18:1(9Z)) [Mitochondrial Outer Membrane] => PA(16:0/18:1(9Z)) [Mitochondrial Inner Membrane]
5. PA(16:0/18:1(9Z)) + Cytidine triphosphate => CDP-DG(16:0/18:1(9Z)) + Pyrophosphate; catalysed by Phosphatidate cytidylyltransferase 1 (CDS1); EC 2.7.7.41
6. CDP-DG(16:0/18:1(9Z)) + Glycerol 3-phosphate => Cytidine monophosphate + PGP(16:0/18:1(9Z)); catalysed by CDP-diacylglycerol--glycerol-3-phosphate 3-phosphatidyltransferase 1, chloroplastic (PGP1); EC 2.7.8.5
7. Water + PGP(16:0/18:1(9Z)) => PG(16:0/18:1(9Z)) + Phosphate; catalysed by Putative dual specificity protein phosphatase DSP8 (AT2G35680)
8. PG(16:0/18:1(9Z)) + CDP-DG(18:1(11Z)/18:1(11Z)) => Cytidine monophosphate + CL(16:0/18:1(9Z)/18:1(11Z)/18:1(11Z)); catalysed by Cardiolipin synthase (CMP-forming), mitochondrial (CLS)

## Linked pathways
Glycolysis via Dihydroxyacetone phosphate

## References
PMID 22409430, PMID 22303259, PMID 9628582, PMID 27862469, PMID 14593172, PMID 12897259, PMID 11130712, PMID 14993207, PMID 9085581, PMID 12068104, PMID 10617197